Lysine biosynthesis in Roseburia sp. CAG:197
Subsystem of 1262943.0 (lanl/friendlyNets), a genome-scale metabolic model of Roseburia sp. CAG:197. It holds 13 reactions and 8 genes.
The model file names no subsystems; reactions are grouped by the subsystem or pathway that their identifiers have in BiGG, VMH, KEGG or MetaCyc, so a group may be only a fragment of its pathway.

- Pyruvate + L-Aspartate4-semialdehyde <=> (2S,4S)-4-Hydroxy-2,3,4,5-tetrahydrodipicolinate + H2O + H+ in the cytosol. L-aspartate-4-semialdehyde hydro-lyase [adding pyruvate and cyclizing; (2S,4S)-4-hydroxy-2,3,4,5-tetrahydrodipicolinate-forming] (EC 4.3.3.7), encoded by CDA25472.1 or CDA24192.1.
- H2O + NADP + tetrahydrodipicolinate <=> NADPH + H+ + (2S,4S)-4-Hydroxy-2,3,4,5-tetrahydrodipicolinate in the cytosol. 2,3,4,5-tetrahydrodipicolinate:NADP+ 4-oxidoreductase, encoded by CDA24191.1.
- H2O + NAD + tetrahydrodipicolinate <=> NADH + H+ + (2S,4S)-4-Hydroxy-2,3,4,5-tetrahydrodipicolinate in the cytosol. 2,3,4,5-tetrahydrodipicolinate:NAD+ 4-oxidoreductase (EC 1.17.1.8), encoded by CDA24191.1.
- L-2-Amino-6-oxopimelate => H2O + H+ + tetrahydrodipicolinate in the cytosol. rxn03012 (EC 3.5.99.-), no gene assigned.
- NADP + tetrahydrodipicolinate <=> NADPH + H+ + Dihydrodipicolinate in the cytosol. 2,3,4,5-Tetrahydrodipicolinate:NADP+ oxidoreductase (EC 1.3.1.26), encoded by CDA24191.1.
- H2O + Acetyl-CoA + tetrahydrodipicolinate => CoA + L-2-Acetamido-6-oxopimelate in the cytosol. Acetyl-CoA:L-2,3,4,5-tetrahydrodipicolinate N2-acetyltransferase (EC 2.3.1.89), no gene assigned.
- L-2-Acetamido-6-oxopimelate + L-Glutamate => N-acetyl-LL-2,6-diaminopimelate + 2-Oxoglutarate in the cytosol. Acetyl-L,L-diaminopimelate aminotransferase (EC 2.6.1.-), no gene assigned.
- 2-Oxoglutarate + LL-2,6-Diaminopimelate => tetrahydrodipicolinate + H2O + L-Glutamate + H+ in the cytosol. LL-2,6-diaminoheptanedioate:2-oxoglutarate aminotransferase (EC 2.6.1.83), encoded by CDA25097.1.
- H2O + N-acetyl-LL-2,6-diaminopimelate => Acetate + LL-2,6-Diaminopimelate in the cytosol. N6-Acetyl-LL-2,6-diaminoheptanedioate amidohydrolase (EC 3.5.1.47), no gene assigned.
- LL-2,6-Diaminopimelate <=> meso-2,6-Diaminopimelate in the cytosol. LL-2,6-Diaminoheptanedioate 2-epimerase (EC 5.1.1.7), encoded by CDA25474.1.
- UDP-N-acetylmuramoyl-L-alanyl-D-glutamate + ATP + meso-2,6-Diaminopimelate => UDP-N-acetylmuramoyl-L-alanyl-D-gamma-glutamyl-meso-2-6-diaminopimelate + ADP + Phosphate + H+ in the cytosol. UDP-N-acetylmuramoyl-L-alanyl-D-glutamate:(L)-meso-2,6-diaminoheptanedioate gamma-ligase (ADP-forming) (EC 6.3.2.13), encoded by CDA25473.1.
- ATP + Ala-Ala + UDP-N-acetylmuramoyl-L-alanyl-D-gamma-glutamyl-meso-2-6-diaminopimelate => ADP + Phosphate + H+ + UDP-N-acetylmuramoyl-L-alanyl-D-glutamyl-6-carboxy-L-lysyl-D-alanyl- D-alanine in the cytosol. UDP-N-acetylmuramoyl-L-alanyl-D-glutamyl-meso-2,6-diaminoheptanedioate:D-alanyl-D-alanine ligase(ADP-forming) (EC 6.3.2.10, 6.3.2.15), encoded by CDA25422.1.
- H+ + meso-2,6-Diaminopimelate => CO2 + L-Lysine in the cytosol. meso-2,6-diaminoheptanedioate carboxy-lyase (L-lysine-forming) (EC 4.1.1.20), encoded by CDA26130.1.

Genes: CDA25474.1, CDA25473.1, CDA26130.1, CDA25097.1, CDA25422.1, CDA24191.1, CDA25472.1, CDA24192.1